Cardiolipin Biosynthesis CL(16:0/16:0/17:0/a-21:0) (SMP0636801)

Organism: Rattus norvegicus
Category: Metabolite Pathway / Metabolic
Propagated by homology from SMP0205918

Summary
Cardiolipin (CL) is an important component of the inner mitochondrial membrane where it constitutes about 20% of the total lipid composition. It is essential for the optimal function of numerous enzymes that are involved in mitochondrial energy metabolism (Wikipedia). Cardiolipin biosynthesis occurs mainly in the mitochondria, but there also exists an alternative synthesis route for CDP-diacylglycerol that takes place in the endoplasmic reticulum. This second route may supplement this pathway. All membrane-localized enzymes are coloured dark green in the image. First, dihydroxyacetone phosphate (or glycerone phosphate) from glycolysis is used by the cytosolic enzyme glycerol-3-phosphate dehydrogenase [NAD(+)] to synthesize sn-glycerol 3-phosphate. Second, the mitochondrial outer membrane enzyme glycerol-3-phosphate acyltransferase esterifies an acyl-group to the sn-1 position of sn-glycerol 3-phosphate to form 1-acyl-sn-glycerol 3-phosphate (lysophosphatidic acid or LPA). Third, the enzyme 1-acyl-sn-glycerol-3-phosphate acyltransferase converts LPA into phosphatidic acid (PA or 1,2-diacyl-sn-glycerol 3-phosphate) by esterifying an acyl-group to the sn-2 position of the glycerol backbone. PA is then transferred to the inner mitochondrial membrane to continue cardiolipin synthesis. Fourth, magnesium-dependent phosphatidate cytidylyltransferase catalyzes the conversion of PA into CDP-diacylglycerol. Fifth, CDP-diacylglycerol--glycerol-3-phosphate 3-phosphatidyltransferase synthesizes phosphatidylglycerophosphate (PGP). Sixth, phosphatidylglycerophosphatase and protein-tyrosine phosphatase dephosphorylates PGP to form phosphatidylglycerol (PG). Last, cardiolipin synthase catalyzes the synthesis of cardiolipin by transferring a phosphatidyl group from a second CDP-diacylglycerol to PG. It requires a divalent metal cation cofactor.

References
PMID 15057822, PMID 22673903, PMID 15489334, PMID 15632090